Cardiolipin Biosynthesis CL(i-12:0/17:0/i-17:0/i-20:0) (SMP0665278)

Organism: Rattus norvegicus
Category: Metabolite Pathway / Metabolic
Propagated by homology from SMP0224769

Summary:
Cardiolipin (CL) is an important component of the inner mitochondrial membrane where it constitutes about 20% of the total lipid composition. It is essential for the optimal function of numerous enzymes that are involved in mitochondrial energy metabolism (Wikipedia). Cardiolipin biosynthesis occurs mainly in the mitochondria, but there also exists an alternative synthesis route for CDP-diacylglycerol that takes place in the endoplasmic reticulum. This second route may supplement this pathway. All membrane-localized enzymes are coloured dark green in the image. First, dihydroxyacetone phosphate (or glycerone phosphate) from glycolysis is used by the cytosolic enzyme glycerol-3-phosphate dehydrogenase [NAD(+)] to synthesize sn-glycerol 3-phosphate. Second, the mitochondrial outer membrane enzyme glycerol-3-phosphate acyltransferase esterifies an acyl-group to the sn-1 position of sn-glycerol 3-phosphate to form 1-acyl-sn-glycerol 3-phosphate (lysophosphatidic acid or LPA). Third, the enzyme 1-acyl-sn-glycerol-3-phosphate acyltransferase converts LPA into phosphatidic acid (PA or 1,2-diacyl-sn-glycerol 3-phosphate) by esterifying an acyl-group to the sn-2 position of the glycerol backbone. PA is then transferred to the inner mitochondrial membrane to continue cardiolipin synthesis. Fourth, magnesium-dependent phosphatidate cytidylyltransferase catalyzes the conversion of PA into CDP-diacylglycerol. Fifth, CDP-diacylglycerol--glycerol-3-phosphate 3-phosphatidyltransferase synthesizes phosphatidylglycerophosphate (PGP). Sixth, phosphatidylglycerophosphatase and protein-tyrosine phosphatase dephosphorylates PGP to form phosphatidylglycerol (PG). Last, cardiolipin synthase catalyzes the synthesis of cardiolipin by transferring a phosphatidyl group from a second CDP-diacylglycerol to PG. It requires a divalent metal cation cofactor.

References:
PMID 15057822, PMID 22673903, PMID 15489334, PMID 15632090